AGORA2 Escherichia coli KTE200: Heme synthesis
Organism: Escherichia coli KTE200
9 reactions and 12 genes.

1. Ferrochelatase, Cytosol (FCLTc)
   Fe2+ + Protoporphyrin → 2 H+ + Protoheme  (cytosol)
   Genes: A15A_RS20475
   MetaNetX MNXR70157

2. Heme O synthase (HEMEOS), EC 2.5.1.-
   Farnesyl diphosphate + H2O + Protoheme → Heme O + Diphosphate  (cytosol)
   Genes: A15A_RS20705
   MetaNetX MNXR83103

3. glutamate-1-semialdehyde aminotransferase (G1SAT), EC 5.4.3.8
   L-Glutamate 1-semialdehyde ⇌ 5-Amino-4-oxopentanoate  (cytosol)
   Genes: A15A_RS22245
   MetaNetX MNXR2422

4. Porphobilinogen Synthase (PPBNGS), EC 4.2.1.24
   2 5-Amino-4-oxopentanoate → 2 H2O + H+ + Porphobilinogen  (cytosol)
   Genes: A15A_RS20990 or WP_000444015.1
   Rhea 24067; KEGG R00036; MetaNetX MNXR103095

5. Hydroxymethylbilane Synthase (HMBS), EC 2.5.1.61, 4.3.1.8
   H2O + 4 Porphobilinogen → Hydroxymethylbilane + 4 Ammonium  (cytosol)
   Genes: A15A_RS03940
   Rhea 13188; KEGG R00084; MetaNetX MNXR100658

6. Uroporphyrinogen-Iii Synthase (UPP3S), EC 4.2.1.75
   Hydroxymethylbilane → H2O + Uroporphyrinogen III  (cytosol)
   Genes: (WP_000026054.1 or A15A_RS03945) or (A15A_RS21145 or WP_001275859.1)
   KEGG R03165; MetaNetX MNXR105139

7. Uroporphyrinogen Decarboxylase (Uroporphyrinogen Iii) (UPPDC1), EC 4.1.1.37
   4 H+ + Uroporphyrinogen III → 4 CO2 + Coproporphyrinogen III  (cytosol)
   Genes: A15A_RS03015
   KEGG R03197; MetaNetX MNXR105140

8. Coproporphyrinogen Oxidase (O2 Required) (CPPPGO), EC 1.3.3.3
   Coproporphyrinogen III + 2 H+ + O2 → 2 CO2 + 2 H2O + Protoporphyrinogen IX  (cytosol)
   Genes: A15A_RS10025
   Rhea 18260; KEGG R03220; MetaNetX MNXR96880

9. uroporphyrinogen decarboxylase (uroporphyrinogen I) (UPPDC2b), EC 4.1.1.37
   UroporphyrinogenI + 4 H+ → 4 CO2 + Coproporphyrinogen I  (cytosol)
   Genes: A15A_RS03015
   MetaNetX MNXR5289